Cardiolipin Biosynthesis CL(18:0/22:5(7Z,10Z,13Z,16Z,19Z)/22:5(7Z,10Z,13Z,16Z,19Z)/16:0) (SMP0028366, PW029243)

Organism: Homo sapiens
Category: Metabolic

Summary:
Cardiolipin (CL) is an important component of the inner mitochondrial membrane where it constitutes about 20% of the total lipid composition. It is essential for the optimal function of numerous enzymes that are involved in mitochondrial energy metabolism. (Wikipedia) Cardiolipin biosynthesis occurs mainly in the mitochondria, but there also exists an alternative synthesis route for CDP-diacylglycerol that takes place in the endoplasmic reticulum. This second route may supplement this pathway. All membrane-localized enzymes are coloured dark green in the image. First, dihydroxyacetone phosphate (or glycerone phosphate) from glycolysis is used by the cytosolic enzyme glycerol-3-phosphate dehydrogenase [NAD(+)] to synthesize sn-glycerol 3-phosphate. Second, the mitochondrial outer membrane enzyme glycerol-3-phosphate acyltransferase esterifies an acyl-group to the sn-1 position of sn-glycerol 3-phosphate to form 1-acyl-sn-glycerol 3-phosphate (lysophosphatidic acid or LPA). Third, the enzyme 1-acyl-sn-glycerol-3-phosphate acyltransferase converts LPA into phosphatidic acid (PA or 1,2-diacyl-sn-glycerol 3-phosphate) by esterifying an acyl-group to the sn-2 position of the glycerol backbone. PA is then transferred to the inner mitochondrial membrane to continue cardiolipin synthesis. Fourth, magnesium-dependent phosphatidate cytidylyltransferase catalyzes the conversion of PA into CDP-diacylglycerol. Fifth, CDP-diacylglycerol--glycerol-3-phosphate 3-phosphatidyltransferase synthesizes phosphatidylglycerophosphate (PGP). Sixth, phosphatidylglycerophosphatase and protein-tyrosine phosphatase dephosphorylates PGP to form phosphatidylglycerol (PG). Last, cardiolipin synthase catalyzes the synthesis of cardiolipin by transferring a phosphatidyl group from a second CDP-diacylglycerol to PG. It requires a divalent metal cation cofactor.

Steps:
1. NADH + Dihydroxyacetone phosphate + Hydrogen Ion => NAD + Glycerol 3-phosphate; enzyme: Glycerol-3-phosphate dehydrogenase [NAD(+)], cytoplasmic (GPD1)
2. Stearoyl-CoA + Glycerol 3-phosphate => Coenzyme A + LPA(18:0/0:0); enzyme: Glycerol-3-phosphate acyltransferase 1, mitochondrial (GPAM)
3. Clupanodonoyl-CoA + LPA(18:0/0:0) => Coenzyme A + PA(18:0/22:5(7Z,10Z,13Z,16Z,19Z)); enzyme: 1-acyl-sn-glycerol-3-phosphate acyltransferase epsilon (AGPAT5)
4. PA(18:0/22:5(7Z,10Z,13Z,16Z,19Z)) + Cytidine triphosphate => CDP-DG(18:0/22:5(7Z,10Z,13Z,16Z,19Z)) + Pyrophosphate; enzyme: Phosphatidate cytidylyltransferase 2 (CDS2); EC 2.7.7.41
5. CDP-DG(18:0/22:5(7Z,10Z,13Z,16Z,19Z)) + Glycerol 3-phosphate => Cytidine monophosphate + PGP(18:0/22:5(7Z,10Z,13Z,16Z,19Z)); enzyme: CDP-diacylglycerol--glycerol-3-phosphate 3-phosphatidyltransferase, mitochondrial (PGS1); EC 2.7.8.5
6. Water + PGP(18:0/22:5(7Z,10Z,13Z,16Z,19Z)) => PG(18:0/22:5(7Z,10Z,13Z,16Z,19Z)) + Phosphate; enzyme: Phosphatidylglycerophosphatase and protein-tyrosine phosphatase 1 (PTPMT1)
7. PG(18:0/22:5(7Z,10Z,13Z,16Z,19Z)) + CDP-DG(22:5(7Z,10Z,13Z,16Z,19Z)/16:0) => Cytidine monophosphate + CL(18:0/22:5(7Z,10Z,13Z,16Z,19Z)/22:5(7Z,10Z,13Z,16Z,19Z)/16:0); enzyme: Cardiolipin synthase (CRLS1)

Linked pathways:
Glycolysis via Dihydroxyacetone phosphate

Proteins:
Phosphatidate cytidylyltransferase 2 (CDS2, O95674); Cardiolipin synthase (CRLS1, Q9UJA2); CDP-diacylglycerol--glycerol-3-phosphate 3-phosphatidyltransferase, mitochondrial (PGS1, Q32NB8); Glycerol-3-phosphate acyltransferase 1, mitochondrial (GPAM, Q9HCL2); Glycerol-3-phosphate dehydrogenase [NAD(+)], cytoplasmic (GPD1, P21695); Phosphatidylglycerophosphatase and protein-tyrosine phosphatase 1 (PTPMT1, Q8WUK0); 1-acyl-sn-glycerol-3-phosphate acyltransferase epsilon (AGPAT5, Q9NUQ2)

Metabolites:
CDP-DG(18:0/22:5(7Z,10Z,13Z,16Z,19Z)); CDP-DG(22:5(7Z,10Z,13Z,16Z,19Z)/16:0); CL(18:0/22:5(7Z,10Z,13Z,16Z,19Z)/22:5(7Z,10Z,13Z,16Z,19Z)/16:0); Clupanodonoyl-CoA; Coenzyme A; Cytidine monophosphate; Cytidine triphosphate; Dihydroxyacetone phosphate; Glycerol 3-phosphate; Hydrogen Ion; LPA(18:0/0:0); NAD; NADH; PA(18:0/22:5(7Z,10Z,13Z,16Z,19Z)); PG(18:0/22:5(7Z,10Z,13Z,16Z,19Z)); PGP(18:0/22:5(7Z,10Z,13Z,16Z,19Z)); Phosphate; Pyrophosphate; Stearoyl-CoA; Water

References:
PMID 16678169, PMID 21173190, PMID 22409430, PMID 18238778, PMID 16460752, PMID 24549054, PMID 7772607, PMID 14702039, PMID 17974005